Generated by homology with MetaCyc database (JunGeng/Microbiota-D3): genome-scale metabolic model of Eshraghiella crossota DSM 2876
File Butyrivibrio_crossotus_DSM_2876_Metacyc.xml in the GitHub repository JunGeng/Microbiota-D3.
This file was generated using the exportModel function in RAVEN Toolbox 2.0 and OutputSBML in libSBML

The model has 539 reactions, 753 metabolites and 490 genes. Metabolites by compartment: system 753.

Subsystems (reactions, genes):
- Reactions with no subsystem: 167, 171
- tRNA charging: 16, 17
- Bifidobacterium shunt: 11, 12
- glycolysis III (from glucose): 10, 12
- heterolactic fermentation: 9, 9
- gluconeogenesis I: 9, 10
- glycolysis I (from glucose 6-phosphate): 9, 11
- methylerythritol phosphate pathway I: 8, 8
- flavin biosynthesis I (bacteria and plants): 8, 5
- UDP-N-acetylmuramoyl-pentapeptide biosynthesis II (lysine-containing): 8, 8
- formaldehyde assimilation III (dihydroxyacetone cycle): 8, 7
- glycolysis II (from fructose 6-phosphate): 8, 10
- glycolysis IV (plant cytosol): 8, 10
- mixed acid fermentation: 8, 9
- palmitate biosynthesis I (animals and fungi): 8, 4
- palmitate biosynthesis II (bacteria and plants): 8, 4
- methylerythritol phosphate pathway II: 7, 7
- L-histidine biosynthesis: 7, 6
- folate transformations II: 7, 6
- gluconeogenesis III: 7, 7
- superpathway of glucose and xylose degradation: 7, 8
- Calvin-Benson-Bassham cycle: 7, 6
- gluconeogenesis II (Methanobacterium thermoautotrophicum): 7, 8
- L-lysine biosynthesis VI: 7, 7
- Rubisco shunt: 7, 7
- L-glutamate degradation V (via hydroxyglutarate): 6, 6
- L-tryptophan biosynthesis: 6, 7
- N10-formyl-tetrahydrofolate biosynthesis: 6, 5
- folate transformations I: 6, 5
- flavin biosynthesis III (fungi): 6, 4
- purine nucleobases degradation II (anaerobic): 6, 5
- UDP-N-acetylmuramoyl-pentapeptide biosynthesis I (meso-diaminopimelate containing): 6, 6
- glycerol degradation to butanol: 6, 7
- formaldehyde assimilation II (assimilatory RuMP Cycle): 6, 6
- glycolysis V (Pyrococcus): 6, 7
- L-lysine biosynthesis I: 6, 6
- L-lysine biosynthesis II: 6, 6
- L-lysine biosynthesis III: 6, 6
- pyruvate fermentation to butanoate: 6, 6
- L-arginine biosynthesis II (acetyl cycle): 6, 8
- purine ribonucleosides degradation: 5, 3
- inosine-5'-phosphate biosynthesis II: 5, 4
- partial TCA cycle (obligate autotrophs): 5, 6
- L-isoleucine biosynthesis I (from threonine): 5, 6
- reductive acetyl coenzyme A pathway I (homoacetogenic bacteria): 5, 4
- pyruvate fermentation to butanol I: 5, 5
- UMP biosynthesis III: 5, 8
- bile acids degradation: 5, 3
- type IV lipoteichoic acid biosynthesis (S. pneumoniae): 5, 6
- L-arginine biosynthesis III (via N-acetyl-L-citrulline): 5, 7
- thiamine salvage IV (yeast): 5, 3
- UDP-N-acetyl-D-glucosamine biosynthesis I: 4, 4
- UDP-N-acetyl-D-glucosamine biosynthesis II: 4, 4
- inosine-5'-phosphate biosynthesis I: 4, 3
- guanosine ribonucleotides de novo biosynthesis: 4, 4
- 5-aminoimidazole ribonucleotide biosynthesis I: 4, 5
- CDP-diacylglycerol biosynthesis III: 4, 4
- ppGpp biosynthesis: 4, 2
- 1,3-propanediol biosynthesis (engineered): 4, 5
- glycogen degradation I: 4, 4
- Entner-Doudoroff pathway I: 4, 4
- sucrose biosynthesis I (from photosynthesis): 4, 4
- D-galactose degradation I (Leloir pathway): 4, 5
- D-galactose degradation V (Leloir pathway): 4, 5
- methylaspartate cycle: 4, 6
- flavin biosynthesis II (archaea): 4, 4
- pyrimidine deoxyribonucleotides de novo biosynthesis I: 4, 3
- superpathway of pyrimidine deoxyribonucleotides de novo biosynthesis (E. coli): 4, 3
- dTDP-D-forosamine biosynthesis: 4, 4
- dTDP-D-olivose, dTDP-D-oliose and dTDP-D-mycarose biosynthesis: 4, 4
- dTDP-L-olivose biosynthesis: 4, 4
- dTDP-L-rhamnose biosynthesis: 4, 4
- dTDP-beta-L-digitoxose biosynthesis: 4, 4
- superpathway of fermentation (Chlamydomonas reinhardtii): 4, 4
- L-isoleucine biosynthesis III: 4, 5
- UMP biosynthesis I: 4, 5
- UMP biosynthesis II: 4, 5
- type I lipoteichoic acid biosynthesis (S. aureus): 4, 4
- UDP-N-acetylmuramoyl-pentapeptide biosynthesis III (meso-diaminopimelate containing): 4, 4
- ethylene biosynthesis V (engineered): 4, 6
- chorismate biosynthesis from 3-dehydroquinate: 4, 4
- spermidine biosynthesis II: 4, 4
- L-arginine biosynthesis I (via L-ornithine): 4, 6
- L-arginine biosynthesis IV (archaebacteria): 4, 6
- 3-hydroxypropanoate/4-hydroxybutanate cycle: 4, 5
- L-lysine fermentation to acetate and butanoate: 4, 4
- pyruvate fermentation to hexanol (engineered): 4, 3
- gallate degradation III (anaerobic): 4, 4
- anhydromuropeptides recycling I: 4, 4
- 1-butanol autotrophic biosynthesis (engineered): 4, 5
- pentose phosphate pathway (non-oxidative branch): 4, 3
- thiamine formation from pyrithiamine and oxythiamine (yeast): 4, 2
- CDP-diacylglycerol biosynthesis I: 3, 3
- adenine and adenosine salvage III: 3, 3
- inosine-5'-phosphate biosynthesis III: 3, 3
- adenine salvage: 3, 3
- formaldehyde assimilation I (serine pathway): 3, 3
- L-methionine biosynthesis I: 3, 3
- L-methionine biosynthesis IV (archaea): 3, 3
- toxoflavin biosynthesis: 3, 2
- 5-aminoimidazole ribonucleotide biosynthesis II: 3, 5
- superpathway of 5-aminoimidazole ribonucleotide biosynthesis: 3, 5
- CDP-diacylglycerol biosynthesis II: 3, 3
- glucosylglycerol biosynthesis: 3, 4
- L-citrulline biosynthesis: 3, 3
- L-proline biosynthesis I: 3, 3
- L-proline biosynthesis III: 3, 3
- UDP-N-acetyl-D-galactosamine biosynthesis II: 3, 3
- sucrose biosynthesis II: 3, 3
- starch biosynthesis: 3, 4
- TCA cycle I (prokaryotic): 3, 4
- TCA cycle IV (2-oxoglutarate decarboxylase): 3, 4
- TCA cycle V (2-oxoglutarate:ferredoxin oxidoreductase): 3, 4
- TCA cycle VII (acetate-producers): 3, 4
- TCA cycle VIII (helicobacter): 3, 4
- formate assimilation into 5,10-methylenetetrahydrofolate: 3, 2
- tRNA-uridine 2-thiolation (bacteria): 3, 5
- thiazole biosynthesis II (aerobic bacteria): 3, 5
- pyrimidine deoxyribonucleotides de novo biosynthesis II: 3, 3
- pyrimidine deoxyribonucleotides de novo biosynthesis III: 3, 2
- pyrimidine deoxyribonucleotide phosphorylation: 3, 2
- pyrimidine deoxyribonucleotides biosynthesis from CTP: 3, 2
- pyrimidine deoxyribonucleotides de novo biosynthesis IV: 3, 2
- dTDP-4-O-demethyl-beta-L-noviose biosynthesis: 3, 3
- dTDP-L-daunosamine biosynthesis: 3, 3
- dTDP-L-megosamine biosynthesis: 3, 3
- dTDP-L-mycarose biosynthesis: 3, 3
- dTDP-beta-L-4-epi-vancosamine biosynthesis: 3, 3
- L-isoleucine biosynthesis II: 3, 4
- L-isoleucine biosynthesis IV: 3, 4
- pyrimidine deoxyribonucleosides degradation: 3, 2
- UTP and CTP de novo biosynthesis: 3, 3
- urea cycle: 3, 3
- adenosine ribonucleotides de novo biosynthesis: 3, 3
- anaerobic energy metabolism (invertebrates, cytosol): 3, 3
- crotonate fermentation (to acetate and cyclohexane carboxylate): 3, 3
- glutaryl-CoA degradation: 3, 3
- pyruvate fermentation to butanol II (engineered): 3, 3
- pyruvate fermentation to acetate IV: 3, 3
- (5Z)-dodecenoate biosynthesis I: 3, 2
- peptidoglycan biosynthesis II (staphylococci): 3, 3
- Entner-Doudoroff pathway III (semi-phosphorylative): 3, 4
- photosynthetic 3-hydroxybutanoate biosynthesis (engineered): 3, 4
- coenzyme A biosynthesis I (prokaryotic): 3, 2
- C4 photosynthetic carbon assimilation cycle, PEPCK type: 3, 3
- octanoyl-[acyl-carrier protein] biosynthesis (mitochondria, yeast): 3, 5
- oleate biosynthesis IV (anaerobic): 3, 1
- pentose phosphate pathway (partial): 3, 2
- L-cysteine biosynthesis IX (Trichomonas vaginalis): 3, 3
- queuosine biosynthesis: 3, 3
- teichuronic acid biosynthesis (B. subtilis 168): 3, 4
- CMP-legionaminate biosynthesis I: 2, 2
- UDP-N-acetyl-D-galactosamine biosynthesis III: 2, 2
- adenosine nucleotides degradation II: 2, 2
- inosine 5'-phosphate degradation: 2, 2
- tetrahydrofolate biosynthesis: 2, 2
- 6-hydroxymethyl-dihydropterin diphosphate biosynthesis I: 2, 2
- 6-hydroxymethyl-dihydropterin diphosphate biosynthesis III (Chlamydia): 2, 2
- 6-hydroxymethyl-dihydropterin diphosphate biosynthesis IV (Plasmodium): 2, 2
- guanine and guanosine salvage: 2, 2
- S-methyl-5-thio-alpha-D-ribose 1-phosphate degradation I: 2, 2
- preQ0 biosynthesis: 2, 2
- tRNA-uridine 2-thiolation (yeast mitochondria): 2, 4
- purine deoxyribonucleosides salvage: 2, 2
- folate polyglutamylation: 2, 2
- glycine betaine degradation I: 2, 2
- L-Ndelta-acetylornithine biosynthesis: 2, 2
- L-ornithine biosynthesis II: 2, 2
- GDP-glucose biosynthesis: 2, 2
- glucose and glucose-1-phosphate degradation: 2, 2
- sucrose degradation III (sucrose invertase): 2, 2
- trehalose degradation V: 2, 2
- glycogen biosynthesis I (from ADP-D-Glucose): 2, 3
- tetrahydrofolate salvage from 5,10-methenyltetrahydrofolate: 2, 2
- mycolyl-arabinogalactan-peptidoglycan complex biosynthesis: 2, 3
- superpathway of UDP-glucose-derived O-antigen building blocks biosynthesis: 2, 3
- nucleoside and nucleotide degradation (archaea): 2, 2
- D-galactose detoxification: 2, 3
- stachyose degradation: 2, 3
- TCA cycle II (plants and fungi): 2, 3
- TCA cycle III (animals): 2, 3
- anaerobic energy metabolism (invertebrates, mitochondrial): 2, 3
- incomplete reductive TCA cycle: 2, 2
- reductive TCA cycle I: 2, 2
- superpathway of glyoxylate cycle and fatty acid degradation: 2, 2
- methylglyoxal degradation III: 2, 2
- flavin biosynthesis IV (mammalian): 2, 1
- thiazole biosynthesis I (facultative anaerobic bacteria): 2, 5
- dTDP-3-acetamido-3,6-dideoxy-alpha-D-glucose biosynthesis: 2, 2
- dTDP-3-acetamido-alpha-D-fucose biosynthesis: 2, 2
- dTDP-6-deoxy-alpha-D-allose biosynthesis: 2, 2
- dTDP-D-beta-fucofuranose biosynthesis: 2, 2
- dTDP-D-desosamine biosynthesis: 2, 2
- dTDP-D-ravidosamine and dTDP-4-acetyl-D-ravidosamine biosynthesis: 2, 2
- dTDP-N-acetylthomosamine biosynthesis: 2, 2
- dTDP-N-acetylviosamine biosynthesis: 2, 2
- dTDP-alpha-D-mycaminose biosynthesis: 2, 2
- 2'-deoxy-alpha-D-ribose 1-phosphate degradation: 2, 2
- 3-dehydroquinate biosynthesis I: 2, 3
- pyrimidine ribonucleosides degradation: 2, 2
- pyrimidine deoxyribonucleosides salvage: 2, 2
- L-glutamine biosynthesis III: 2, 3
- L-phenylalanine biosynthesis I: 2, 1
- L-tyrosine biosynthesis II: 2, 2
- cell-surface glycoconjugate-linked phosphocholine biosynthesis: 2, 2
- phosphatidylcholine biosynthesis I: 2, 2
- plasmalogen biosynthesis: 2, 2
- L-citrulline degradation: 2, 2
- guadinomine B biosynthesis: 2, 2
- CMP phosphorylation: 2, 2
- cardiolipin biosynthesis I: 2, 2
- 3-dehydroquinate biosynthesis II (archaea): 2, 2
- L-homoserine biosynthesis: 2, 2
- ectoine biosynthesis: 2, 2
- grixazone biosynthesis: 2, 2
- norspermidine biosynthesis: 2, 2
- nitric oxide biosynthesis II (mammals): 2, 2
- L-arginine degradation IV (arginine decarboxylase/agmatine deiminase pathway): 2, 2
- putrescine biosynthesis II: 2, 2
- L-cysteine biosynthesis VI (from L-methionine): 2, 2
- S-adenosyl-L-methionine cycle I: 2, 2
- autoinducer AI-2 biosynthesis I: 2, 2
- autoinducer AI-2 biosynthesis II (Vibrio): 2, 2
- L-cysteine biosynthesis I: 2, 3
- L-ornithine biosynthesis I: 2, 2
- (R)- and (S)-3-hydroxybutanoate biosynthesis (engineered): 2, 2
- 2-methylpropene degradation: 2, 2
- acetyl-CoA fermentation to butanoate II: 2, 2
- methyl tert-butyl ether degradation: 2, 2
- L-valine biosynthesis: 2, 3
- pyruvate fermentation to isobutanol (engineered): 2, 3
- acetate and ATP formation from acetyl-CoA I: 2, 2
- acetylene degradation: 2, 2
- ethanolamine utilization: 2, 2
- methanogenesis from acetate: 2, 2
- purine nucleobases degradation I (anaerobic): 2, 2
- pyruvate fermentation to acetate II: 2, 2
- UDP-N,N'-diacetylbacillosamine biosynthesis: 2, 2
- (5Z)-dodecenoate biosynthesis II: 2, 2
- peptidoglycan biosynthesis IV (Enterococcus faecium): 2, 2
- fatty acid biosynthesis initiation II: 2, 2
- superpathway of fatty acid biosynthesis initiation (E. coli): 2, 2
- phosphopantothenate biosynthesis I: 2, 2
- fatty acid biosynthesis initiation I: 2, 2
- Entner-Doudoroff pathway II (non-phosphorylative): 2, 2
- streptomycin biosynthesis: 2, 2
- cytidine-5'-diphosphate-glycerol biosynthesis: 2, 1
- glutaminyl-tRNAgln biosynthesis via transamidation: 2, 3
- NAD/NADP-NADH/NADPH cytosolic interconversion (yeast): 2, 2
- L-homomethionine biosynthesis: 2, 2
- poly(ribitol phosphate) wall teichoic acid biosynthesis I (B. subtilis): 2, 2
- L-proline biosynthesis II (from arginine): 2, 2
- 4-amino-2-methyl-5-diphosphomethylpyrimidine biosynthesis (yeast): 2, 3
- hydroxymethylpyrimidine salvage: 2, 1
- L-serine biosynthesis I: 2, 2
- thiamine salvage II: 2, 2
- thiamine diphosphate biosynthesis IV (eukaryotes): 2, 2
- chitin biosynthesis: 2, 2
- sucrose degradation II (sucrose synthase): 2, 2
- sucrose degradation IV (sucrose phosphorylase): 2, 2
- coenzyme A biosynthesis II (eukaryotic): 2, 2
- NAD salvage pathway II (PNC IV cycle): 2, 2
- NAD salvage pathway I (PNC VI cycle): 2, 2
- NAD salvage pathway V (PNC V cycle): 2, 2
- pyridine nucleotide cycling (plants): 2, 2
- formaldehyde oxidation VII (THF pathway): 2, 1
- diacylglycerol and triacylglycerol biosynthesis: 1, 1
- adenosine nucleotides degradation I: 1, 1
- bacimethrin and bacimethrin pyrophosphate biosynthesis: 1, 1
- L-serine biosynthesis II: 1, 1
- [2Fe-2S] iron-sulfur cluster biosynthesis: 1, 2
- L-methionine biosynthesis III: 1, 1
- L-methionine salvage from L-homocysteine: 1, 1
- 3,8-divinyl-chlorophyllide a biosynthesis II (anaerobic): 1, 2
- heme b biosynthesis II (anaerobic): 1, 2
- 6-hydroxymethyl-dihydropterin diphosphate biosynthesis II (Methanocaldococcus): 1, 1
- 6-hydroxymethyl-dihydropterin diphosphate biosynthesis V (Pyrococcus): 1, 1
- guanine and guanosine salvage II: 1, 1
- drosopterin and aurodrosopterin biosynthesis: 1, 1
- erythro-tetrahydrobiopterin biosynthesis I: 1, 1
- erythro-tetrahydrobiopterin biosynthesis II: 1, 1
- tetrahydromonapterin biosynthesis: 1, 1
- threo-tetrahydrobiopterin biosynthesis: 1, 1
- methylglyoxal degradation I: 1, 1
- glycine betaine degradation II (mammalian): 1, 1
- glycine biosynthesis I: 1, 1
- photorespiration: 1, 1
- muropeptide degradation: 1, 1
- glycerol degradation I: 1, 1
- glycerol degradation II: 1, 1
- glycerol degradation V: 1, 1
- L-glutamate biosynthesis III: 1, 1
- nitrate reduction V (assimilatory): 1, 1
- nitrate reduction VI (assimilatory): 1, 1
- L-glutamate biosynthesis IV: 1, 2
- ammonia assimilation cycle I: 1, 2
- trehalose degradation I (low osmolarity): 1, 1
- trehalose degradation II (cytosolic): 1, 1
- trehalose degradation IV: 1, 1
- aminopropylcadaverine biosynthesis: 1, 1
- O-antigen building blocks biosynthesis (E. coli): 1, 1
- UDP-alpha-D-galactofuranose biosynthesis: 1, 1
- guanosine nucleotides degradation III: 1, 1
- pyruvate fermentation to propanoate I: 1, 1
- reductive TCA cycle II: 1, 1
- D-serine degradation: 1, 1
- L-cysteine degradation II: 1, 1
- L-methionine biosynthesis II (plants): 1, 1
- L-serine degradation: 1, 1
- L-tryptophan degradation II (via pyruvate): 1, 1
- felinine and 3-methyl-3-sulfanylbutan-1-ol biosynthesis: 1, 1
- glutathione-mediated detoxification I: 1, 1
- L-cysteine biosynthesis III (from L-homocysteine): 1, 1
- L-methionine degradation II: 1, 1
- L-threonine degradation I: 1, 1
- hypoglycin biosynthesis: 1, 1
- FR-900098 and FR-33289 antibiotics biosynthesis: 1, 1
- carbon tetrachloride degradation II: 1, 1
- phosphatidate biosynthesis (yeast): 1, 1
- phospholipid remodeling (phosphatidate, yeast): 1, 1
- detoxification of reactive carbonyls in chloroplasts: 1, 1
- brassicicene C biosynthesis: 1, 1
- fusicoccin A biosynthesis: 1, 1
- geranylgeranyl diphosphate biosynthesis: 1, 1
- methyl phomopsenoate biosynthesis: 1, 1
- ophiobolin F biosynthesis: 1, 1
- paspaline biosynthesis: 1, 1
- plaunotol biosynthesis: 1, 1
- stellatic acid biosynthesis: 1, 1
- L-alanine biosynthesis III: 1, 3
- molybdenum cofactor biosynthesis: 1, 3
- tRNA-uridine 2-thiolation (cytoplasmic): 1, 3
- tRNA-uridine 2-thiolation (mammalian mitochondria): 1, 3
- tRNA-uridine 2-thiolation (thermophilic bacteria): 1, 3
- D-allose degradation: 1, 1
- pyridoxal 5'-phosphate biosynthesis I: 1, 2
- pyrimidine deoxyribonucleotides dephosphorylation: 1, 1
- DIBOA-glucoside biosynthesis: 1, 1
- L-alanine degradation II (to D-lactate): 1, 1
- vancomycin resistance I: 1, 1
- nicotinate degradation III: 1, 2
- phosphatidate metabolism, as a signaling molecule: 1, 1
- guanosine deoxyribonucleotides de novo biosynthesis I: 1, 1
- guanosine deoxyribonucleotides de novo biosynthesis II: 1, 1
- N6-L-threonylcarbamoyladenosine37-modified tRNA biosynthesis: 1, 1
- pyrimidine ribonucleosides salvage I: 1, 1
- pyrimidine ribonucleosides salvage II: 1, 1
- UTP and CTP dephosphorylation I: 1, 1
- UTP and CTP dephosphorylation II: 1, 1
- glyoxylate cycle: 1, 2
- L-phenylalanine biosynthesis II: 1, 1
- L-tyrosine biosynthesis I: 1, 1
- L-tyrosine biosynthesis III: 1, 1
- bacilysin biosynthesis: 1, 1
- salinosporamide A biosynthesis: 1, 1
- glycocholate metabolism (bacteria): 1, 1
- allantoin degradation IV (anaerobic): 1, 1
- tunicamycin biosynthesis: 1, 1
- L-isoleucine biosynthesis V: 1, 1
- L-isoleucine degradation I: 1, 1
- L-isoleucine degradation II: 1, 1
- lactose degradation III: 1, 2
- 4-hydroxy-2(1H)-quinolone biosynthesis: 1, 3
- acridone alkaloid biosynthesis: 1, 3
- aminopropanol phosphate biosynthesis II: 1, 1
- poly(glycerol phosphate) wall teichoic acid biosynthesis: 1, 1
- trehalose degradation VI (periplasmic): 1, 1
- L-alanine biosynthesis I: 1, 1
- L-alanine degradation I: 1, 1
- (aminomethyl)phosphonate degradation: 1, 1
- adenine and adenosine salvage I: 1, 1
- adenine and adenosine salvage II: 1, 1
- glyphosate degradation III: 1, 1
- adenine and adenosine salvage V: 1, 1
- purine deoxyribonucleosides degradation I: 1, 1
- purine deoxyribonucleosides degradation II: 1, 1
- fatty acid beta-oxidation (peroxisome, yeast): 1, 2
- fatty acid beta-oxidation I: 1, 2
- fatty acid beta-oxidation II (peroxisome): 1, 2
- fatty acid beta-oxidation VI (peroxisome): 1, 2
- CDP-ascarylose biosynthesis: 1, 1
- L-homocysteine biosynthesis: 1, 2
- acetoacetate degradation (to acetyl CoA): 1, 1
- ethylmalonyl-CoA pathway: 1, 1
- isoprene biosynthesis II (engineered): 1, 1
- isopropanol biosynthesis (engineered): 1, 1
- ketogenesis: 1, 1
- ketolysis: 1, 1
- mevalonate pathway I: 1, 1
- mevalonate pathway II (archaea): 1, 1
- mevalonate pathway III (archaea): 1, 1
- polyhydroxybutanoate biosynthesis: 1, 1
- pyruvate fermentation to acetone: 1, 1
- pyruvate fermentation to (R)-acetoin I: 1, 2
- pyruvate fermentation to (R)-acetoin II: 1, 2
- pyruvate fermentation to (S)-acetoin: 1, 2
- glycine degradation (Stickland reaction): 1, 1
- protein N-glycosylation (bacterial): 1, 1
- protein O-glycosylation (Neisseria): 1, 1
- 2-acetamido-4-amino-2,4,6-trideoxy-alpha-D-galactosyl-diphospho-ditrans,octacis-undecaprenol biosynthesis: 1, 1
- UDP-N-acetyl-alpha-D-fucosamine biosynthesis: 1, 1
- UDP-N-acetyl-alpha-D-quinovosamine biosynthesis: 1, 1
- UDP-yelosamine biosynthesis: 1, 1
- ferulate degradation: 1, 1
- suberin monomers biosynthesis: 1, 1
- fatty acid elongation -- saturated: 1, 3
- nicotine degradation I (pyridine pathway): 1, 1
- D-serine metabolism: 1, 1
- vancomycin resistance II: 1, 1
- lipoprotein posttranslational modification: 1, 1
- butirosin biosynthesis: 1, 1
- gondoate biosynthesis (anaerobic): 1, 1
- 4-coumarate degradation (aerobic): 1, 1
- 4-coumarate degradation (anaerobic): 1, 1
- 4-hydroxybenzoate biosynthesis III (plants): 1, 1
- 6-gingerol analog biosynthesis (engineered): 1, 1
- coumarins biosynthesis (engineered): 1, 1
- flavonoid biosynthesis: 1, 1
- flavonoid di-C-glucosylation: 1, 1
- naringenin biosynthesis (engineered): 1, 1
- phaselate biosynthesis: 1, 1
- phenylpropanoid biosynthesis: 1, 1
- rosmarinic acid biosynthesis I: 1, 1
- umbelliferone biosynthesis: 1, 1
- xanthohumol biosynthesis: 1, 1
- atrazine degradation I (aerobic): 1, 1
- atrazine degradation III: 1, 1
- NADH repair: 1, 1
- stearate biosynthesis II (bacteria and plants): 1, 3
- stearate biosynthesis III (fungi): 1, 3
- 4-aminobutanoate degradation V: 1, 1
- succinate fermentation to butanoate: 1, 1
- C4 photosynthetic carbon assimilation cycle, NAD-ME type: 1, 1
- L-asparagine degradation III (mammalian): 1, 1
- L-aspartate biosynthesis: 1, 1
- L-aspartate degradation I: 1, 1
- L-aspartate degradation II: 1, 1
- L-glutamate degradation II: 1, 1
- acetone degradation III (to propane-1,2-diol): 1, 1
- fatty acid biosynthesis initiation III: 1, 1
- fatty acid biosynthesis (plant mitochondria): 1, 1
- mupirocin biosynthesis: 1, 1
- zwittermicin A biosynthesis: 1, 1
- cis-vaccenate biosynthesis: 1, 1
- cellulose and hemicellulose degradation (cellulolosome): 1, 1
- methanofuran biosynthesis: 1, 1
- thioredoxin pathway: 1, 1
- gallate biosynthesis: 1, 1
- quinate degradation I: 1, 1
- quinate degradation II: 1, 1
- biotin biosynthesis from 8-amino-7-oxononanoate I: 1, 1
- biotin biosynthesis from 8-amino-7-oxononanoate II: 1, 1
- alkane biosynthesis II: 1, 1
- long chain fatty acid ester synthesis (engineered): 1, 1
- long-chain fatty acid activation: 1, 1
- phosphatidylcholine acyl editing: 1, 1
- wax esters biosynthesis II: 1, 1
- CDP-4-dehydro-3,6-dideoxy-D-glucose biosynthesis: 1, 1
- choline biosynthesis III: 1, 2
- phosphatidylcholine biosynthesis II: 1, 2
- acetan biosynthesis: 1, 1
- xanthan biosynthesis: 1, 1
- juvenile hormone III biosynthesis I: 1, 1
- L-cysteine biosynthesis VIII (Thermococcus kodakarensis): 1, 1
- tetrapyrrole biosynthesis I (from glutamate): 1, 1
- glutathione-mediated detoxification II: 1, 1
- L-selenocysteine biosynthesis I (bacteria): 1, 1
- L-selenocysteine biosynthesis II (archaea and eukaryotes): 1, 1
- gamma-glutamyl cycle: 1, 1
- glutathione degradation (DUG pathway - yeast): 1, 1
- biotin-carboxyl carrier protein assembly: 1, 1
- cis-zeatin biosynthesis: 1, 1
- 2-methylcitrate cycle I: 1, 1
- 2-methylcitrate cycle II: 1, 1
- fructose degradation: 1, 1
- ATP biosynthesis: 1, 4
- adenosylcobalamin salvage from cobalamin: 1, 1
- cobalamin salvage (eukaryotic): 1, 1
- mono-trans, poly-cis decaprenyl phosphate biosynthesis: 1, 1
- alginate biosynthesis II (bacterial): 1, 4
- S-methyl-5'-thioadenosine degradation III: 1, 1
- poly(3-O-beta-D-glucopyranosyl-N-acetylgalactosamine 1-phosphate) wall teichoic acid biosynthesis: 1, 1
- 5,6-dimethylbenzimidazole biosynthesis I (aerobic): 1, 1
- roseoflavin biosynthesis: 1, 1
- oleandomycin activation/inactivation: 1, 4
- pyridoxal 5'-phosphate biosynthesis II: 1, 1
- xanthine and xanthosine salvage: 1, 1
- pyrimidine nucleobases salvage I: 1, 1
- di-trans,poly-cis-undecaprenyl phosphate biosynthesis: 1, 1
- UDP-alpha-D-glucuronate biosynthesis (from UDP-glucose): 1, 2
- UDP-alpha-D-galactose biosynthesis: 1, 2
- colanic acid building blocks biosynthesis: 1, 2
- dimethylsulfoniopropanoate biosynthesis III (algae): 1, 1
- ethylene biosynthesis III (microbes): 1, 1
- pyruvate fermentation to ethanol I: 1, 1
- reductive monocarboxylic acid cycle: 1, 1
- sucrose degradation V (sucrose alpha-glucosidase): 1, 1
- Methanobacterium thermoautotrophicum biosynthetic metabolism: 1, 1
- L-arginine degradation VI (arginase 2 pathway): 1, 1
- L-ornithine degradation II (Stickland reaction): 1, 1
- 4-amino-2-methyl-5-diphosphomethylpyrimidine biosynthesis: 1, 1
- PRPP biosynthesis: 1, 2
- L-threonine biosynthesis: 1, 1
- L-threonine degradation V: 1, 1
- 3-hydroxypropanoate cycle: 1, 2
- propanoyl CoA degradation I: 1, 2
- thiamine diphosphate biosynthesis III (Staphylococcus): 1, 1
- thiamine salvage III: 1, 1
- L-phenylalanine biosynthesis III (cytosolic, plants): 1, 1
- D-galactosamine and N-acetyl-D-galactosamine degradation: 1, 1
- N-acetyl-D-galactosamine degradation: 1, 1
- galactitol degradation: 1, 1
- lactose and galactose degradation I: 1, 1
- UDP-alpha-D-glucose biosynthesis I: 1, 1
- glycogen biosynthesis III (from alpha-maltose 1-phosphate): 1, 1
- glycogen degradation II: 1, 1
- starch degradation III: 1, 1
- starch degradation V: 1, 1
- L-arginine degradation II (AST pathway): 1, 1
- cardiolipin biosynthesis II: 1, 1
- cardiolipin biosynthesis III: 1, 1
- phosphatidylglycerol biosynthesis I (plastidic): 1, 1
- phosphatidylglycerol biosynthesis II (non-plastidic): 1, 1
- sulfoacetaldehyde degradation I: 1, 1
- sulfolactate degradation II: 1, 1
- 5,6-dimethylbenzimidazole biosynthesis II (anaerobic): 1, 1
- 1,5-anhydrofructose degradation: 1, 1
- D-sorbitol biosynthesis I: 1, 1
- GDP-mannose biosynthesis: 1, 1
- formaldehyde oxidation I: 1, 1
- sucrose biosynthesis III: 1, 1
- spermidine biosynthesis I: 1, 1
- D-cycloserine biosynthesis: 1, 1
- L-cysteine biosynthesis VII (from S-sulfo-L-cysteine): 1, 1
- seleno-amino acid biosynthesis (plants): 1, 1
- 2'-deoxymugineic acid phytosiderophore biosynthesis: 1, 1
- L-methionine degradation I (to L-homocysteine): 1, 1
- S-adenosyl-L-methionine biosynthesis: 1, 1
- S-adenosyl-L-methionine cycle II: 1, 1
- ethylene biosynthesis I (plants): 1, 1
- aliphatic glucosinolate biosynthesis, side chain elongation cycle: 1, 1
- NAD biosynthesis from 2-amino-3-carboxymuconate semialdehyde: 1, 1
- NAD de novo biosynthesis I (from aspartate): 1, 1
- NAD phosphorylation and dephosphorylation: 1, 1
- NAD phosphorylation and transhydrogenation: 1, 1
- NAD/NADH phosphorylation and dephosphorylation: 1, 1
- NAD/NADP-NADH/NADPH mitochondrial interconversion (yeast): 1, 1
- peptidoglycan maturation (meso-diaminopimelate containing): 1, 3
- S-methyl-5'-thioadenosine degradation I: 1, 1
- S-methyl-5'-thioadenosine degradation IV: 1, 1
- L-histidine degradation III: 1, 1
- 3-hydroxy-L-homotyrosine biosynthesis: 1, 1
- C4 photosynthetic carbon assimilation cycle, NADP-ME type: 1, 1